Arginine and proline metabolism in an organism or community that the file does not name
Subsystem of ZS_bin_24_pep (JianfengLiu1/Biohydrogen_GEMs_iMeta), a genome-scale metabolic model of an organism or community that the file does not name. It holds 19 reactions and 16 genes.
The model file names no subsystems; reactions are grouped by the subsystem or pathway that their identifiers have in BiGG, VMH, KEGG or MetaCyc, so a group may be only a fragment of its pathway.

reaction | equation | compartment | EC | gene rule | PMID
Acetylornithine transaminase | N2-Acetyl-L-ornithine + 2-Oxoglutarate ⇌ N-Acetyl-L-glutamate 5-semialdehyde + L-Glutamate | cytosol | 2.6.1.11 | ZS_bin_24_GM000731 | -
N-acetyl-g-glutamyl-phosphate reductase | N-Acetyl-L-glutamate 5-semialdehyde + Nicotinamide adenine dinucleotide phosphate + Phosphate ⇌ N-Acetyl-L-glutamyl 5-phosphate + H+ + Nicotinamide adenine dinucleotide phosphate - reduced | cytosol | 1.2.1.38 | ZS_bin_24_GM000728 | -
N-acetylglutamate synthase | Acetyl-CoA + L-Glutamate → N-Acetyl-L-glutamate + Coenzyme A + H+ | cytosol | 2.3.1.1 | ZS_bin_24_GM000729 | -
Acetylglutamate kinase | N-Acetyl-L-glutamate + ATP → N-Acetyl-L-glutamyl 5-phosphate + ADP | cytosol | 2.7.2.8 | ZS_bin_24_GM000730 | -
Glutamate 5-kinase | ATP + L-Glutamate → ADP + L-Glutamate 5-phosphate | cytosol | 2.7.2.11 | ZS_bin_24_GM000401 | -
Glutamate-5-semialdehyde dehydrogenase | L-Glutamate 5-phosphate + H+ + Nicotinamide adenine dinucleotide phosphate - reduced → L-Glutamate 5-semialdehyde + Nicotinamide adenine dinucleotide phosphate + Phosphate | cytosol | 1.2.1.41 | ZS_bin_24_GM000399 | -
L-glutamate 5-semialdehyde dehydratase (spontaneous) | L-Glutamate 5-semialdehyde → 1-Pyrroline-5-carboxylate + H2O + H+ | cytosol | - | none (spontaneous) | -
Pyrroline-5-carboxylate reductase | 1-Pyrroline-5-carboxylate + 2 H+ + Nicotinamide adenine dinucleotide phosphate - reduced → Nicotinamide adenine dinucleotide phosphate + L-Proline | cytosol | 1.5.1.2 | ZS_bin_24_GM000402 | -
Pyrroline-5-carboxylate reductase(nadh) | 1-Pyrroline-5-carboxylate + 2 H+ + Nicotinamide adenine dinucleotide - reduced → Nicotinamide adenine dinucleotide + L-Proline | cytosol | 1.5.1.2, 1.5.99.8 | ZS_bin_24_GM000402 | -
Ornithine transaminase | 2-Oxoglutarate + Ornithine ⇌ L-Glutamate 5-semialdehyde + L-Glutamate | cytosol | 2.6.1.13 | ZS_bin_24_GM000731 | -
Glutamate 5 semialdehyde dehydrogenase | L-Glutamate 5-phosphate + H+ + Nicotinamide adenine dinucleotide - reduced → L-Glutamate 5-semialdehyde + Nicotinamide adenine dinucleotide + Phosphate | cytosol | 1.2.1.41 | ZS_bin_24_GM000399 | -
Agmatinase | Agmatine + H2O → Putrescine + Urea | cytosol | 3.5.3.11 | ZS_bin_24_GM000654 or ZS_bin_24_GM000863 or ZS_bin_24_GM000888 | -
Putrescine Transaminase | 2-Oxoglutarate + Putrescine → 4-Aminobutanal + L-Glutamate | cytosol | 2.6.1.29, 2.6.1.82 | ZS_bin_24_GM000264 | -
Aminobutyraldehyde dehydrogenase | 4-Aminobutanal + H2O + Nicotinamide adenine dinucleotide → 4-Aminobutanoate + 2 H+ + Nicotinamide adenine dinucleotide - reduced | cytosol | 1.2.1.-, 1.2.1.19, 1.2.1.3 | ZS_bin_24_GM000114 | -
Ornithine carbamoyltransferase | Carbamoyl phosphate + Ornithine ⇌ L-Citrulline + H+ + Phosphate | cytosol | 2.1.3.3 | ZS_bin_24_GM000246 | -
Argininosuccinate synthase | L-Aspartate + ATP + L-Citrulline → AMP + N(omega)-(L-Arginino)succinate + H+ + Diphosphate | cytosol | 6.3.4.5 | ZS_bin_24_GM000841 | -
Argininosuccinate lyase | N(omega)-(L-Arginino)succinate ⇌ L-Arginine + Fumarate | cytosol | 4.3.2.1 | ZS_bin_24_GM000840 | -
Succinate-semialdehyde dehydrogenase (NAD) | H2O + Nicotinamide adenine dinucleotide + Succinic semialdehyde → 2 H+ + Nicotinamide adenine dinucleotide - reduced + Succinate | cytosol | 1.2.1.16, 1.2.1.24 | ZS_bin_24_GM000594 | -
Succinate-semialdehyde dehydrogenase (NADP) | H2O + Nicotinamide adenine dinucleotide phosphate + Succinic semialdehyde → 2 H+ + Nicotinamide adenine dinucleotide phosphate - reduced + Succinate | cytosol | 1.2.1.16, 1.2.1.79 | ZS_bin_24_GM000594 | -

Genes: ZS_bin_24_GM000114, ZS_bin_24_GM000730, ZS_bin_24_GM000729, ZS_bin_24_GM000731, ZS_bin_24_GM000654, ZS_bin_24_GM000863, ZS_bin_24_GM000888, ZS_bin_24_GM000728, ZS_bin_24_GM000840, ZS_bin_24_GM000841, ZS_bin_24_GM000399, ZS_bin_24_GM000401, ZS_bin_24_GM000246, ZS_bin_24_GM000402, ZS_bin_24_GM000264, ZS_bin_24_GM000594